EMBL GEMs Paenibacillus senegalensis JC66 type strain JC66: Histidine metabolism
Organism: Paenibacillus senegalensis JC66 type strain JC66
9 reactions and 10 genes.
The model file names no subsystems; reactions are grouped by the subsystem or pathway that their identifiers have in BiGG, VMH, KEGG or MetaCyc, so a group may be only a fragment of its pathway.

reaction | equation | compartment | EC | gene rule | PMID
Allantoate amidinohydrolase  reversible | Allantoate + H2O <-> (-)-Ureidoglycolate + Urea | cytosol | 3.5.3.4 | - | -
1-(5-phosphoribosyl)-5-[(5-phosphoribosylamino)methylideneamino)imidazole-4-carboxamide isomerase | 1-(5-Phosphoribosyl)-5-[(5-phosphoribosylamino)methylideneamino]imidazole-4-carboxamide <-> 5-[(5-phospho-1-deoxyribulos-1-ylamino)methylideneamino]-1-(5-phosphoribosyl)imidazole-4-carboxamide | cytosol | 5.3.1.16 | WP_026021140.1 | -
Imidazole-glycerol-3-phosphate synthase | L-Glutamine + 5-[(5-phospho-1-deoxyribulos-1-ylamino)methylideneamino]-1-(5-phosphoribosyl)imidazole-4-carboxamide -> 5-Amino-1-(5-Phospho-D-ribosyl)imidazole-4-carboxamide + D-erythro-1-(Imidazol-4-yl)glycerol 3-phosphate + L-Glutamate + H+ | cytosol | 4.1.3.- | WP_010273018.1 | -
Histidinol-phosphate transaminase | L-Glutamate + 3-(Imidazol-4-yl)-2-oxopropyl phosphate -> 2-Oxoglutarate + L-Histidinol phosphate | cytosol | 2.6.1.9 | WP_010273299.1 | -
Histidinol-phosphatase | H2O + L-Histidinol phosphate -> L-Histidinol + Phosphate | cytosol | 3.1.3.15 | WP_010272704.1 or WP_010275089.1 | -
Histidinol dehydrogenase | H2O + L-Histidinol + 2 NAD+ -> 3 H+ + L-Histidine + 2 NADH | cytosol | 1.1.1.23 | WP_010273024.1 | -
Phosphoribosylpyrophosphate synthetase | ATP + Alpha-D-Ribose 5-phosphate <-> AMP + H+ + 5-Phospho-alpha-D-ribose 1-diphosphate | cytosol | 2.7.6.1 | WP_010273010.1 or WP_010279395.1 | -
ATP phosphoribosyltransferase | ATP + 5-Phospho-alpha-D-ribose 1-diphosphate -> Diphosphate + 1-(5-Phosphoribosyl)-ATP | cytosol | 2.4.2.17 | WP_010273026.1 | -
Phosphoribosyl-ATP pyrophosphatase | H2O + 1-(5-Phosphoribosyl)-ATP -> H+ + Diphosphate + 1-(5-Phosphoribosyl)-AMP | cytosol | 3.6.1.31 | WP_010273012.1 | -

Genes: WP_010273026.1, WP_010273024.1, WP_010272704.1, WP_010275089.1, WP_010273299.1, WP_010273018.1, WP_010273012.1, WP_026021140.1, WP_010273010.1, WP_010279395.1